# Degradation of aromatic compounds - Stenomitos frigidus
KEGG pathway sfri01220
Organism: Stenomitos frigidus (Prokaryotes > Bacteria > Cyanobacteriota > Stenomitos)
The steps and any description are KEGG's general ones. This genome's genes are matched to them by orthology.
Only part of this genome's gene assignments is listed here.
Class: Pathway map

Microorganisms are known to be capable of degrading diverse chemical substances including man-made chemicals in the environment that are mostly aromatic compounds. This diagram illustrates combination patterns of reaction modules for biodegradation of aromatic compounds, consisting of three main types of ring dihydroxylation modules, followed by meta- or ortho-cleavage modules, together with an optional preprocessing module for converting methyl group to carboxyl group on the aromatic ring.

Reactions
* 1-Hydroxymethylnaphthalene => 1-Naphthaldehyde. 1-Hydroxymethylnaphthalene + NAD+ <=> 1-Naphthaldehyde + NADH + H+ (R06917, EC 1.1.1.1). Catalysed by S-(hydroxymethyl)glutathione dehydrogenase / alcohol dehydrogenase: RBJ76_14225.
* (2-Naphthyl)methanol => 2-Naphthaldehyde. (2-Naphthyl)methanol + NAD+ <=> 2-Naphthaldehyde + NADH + H+ (R06927, EC 1.1.1.1). Catalysed by S-(hydroxymethyl)glutathione dehydrogenase / alcohol dehydrogenase: RBJ76_14225.
